One subsystem of Ectocarpus_Saccharina_orthofinder (natJimenez/eukaryo_methods), a genome-scale metabolic model of an organism or community that the file does not name: 8 reactions and 11 genes.

- N-acetyl-L-ornithine + 2-oxoglutarate <=> L-glutamate + N-acetyl-L-glutamate 5-semialdehyde in the cytosol. N-acetylornithine aminotransferase, encoded by CBJ27237.1.
- phosphate + N-acetyl-L-glutamate 5-semialdehyde + NADP+ <=> N-acetylglutamyl-phosphate + H+ + NADPH in the cytosol. N-acetyl-gamma-glutamyl-phosphate reductase, encoded by (CBN75215.1) or (CBJ48383.1).
- L-glutamate + N-acetyl-L-ornithine => N-acetyl-L-glutamate + L-ornithine in the cytosol. glutamate N-acetyltransferase, encoded by (CBJ31354.1) or (CBJ33413.1).
- L-glutamate + acetyl-CoA <=> H+ + N-acetyl-L-glutamate + CoA in the cytosol. N-acetylglutamate synthase, encoded by (CBJ29066.1) or (CBJ33413.1).
- carbamoyl phosphate + L-ornithine <=> phosphate + H+ + L-citrulline in the cytosol. ornithine carbamoyltransferase, encoded by CBN76155.1.
- L-aspartate + L-citrulline + ATP => H+ + L-arginino-succinate + diphosphate + AMP in the cytosol. argininosuccinate synthase, encoded by CBN78379.1.
- L-arginino-succinate <=> L-arginine + fumarate in the cytosol. argininosuccinate lyase, encoded by CBN77982.1.
- 2 ATP + L-glutamine + hydrogencarbonate + H2O => L-glutamate + carbamoyl phosphate + 2 ADP + phosphate + 2 H+ in the cytosol. carbamoyl phosphate synthetase, encoded by (CBJ48729.1) or (CBJ30744.1).

Subsystem: L-arginine biosynthesis II (acetyl cycle)